Histidine metabolism in Bacteroides dorei DSM 17855
Subsystem of AGORA 1.03 Bacteroides dorei DSM 17855, a genome-scale metabolic model of Bacteroides dorei DSM 17855. It holds 14 reactions and 13 genes.

1. ATP phosphoribosyltransferase, EC 2.4.2.17
   ATP + 5-Phospho-alpha-D-ribose 1-diphosphate => Diphosphate + 1-(5-Phosphoribosyl)-ATP  (cytosol)
   Genes: 483217.6.peg.3505

2. phosphoribosyl-ATP pyrophosphatase, EC 3.6.1.31
   H2O + 1-(5-Phosphoribosyl)-ATP => H+ + Diphosphate + 1-(5-Phosphoribosyl)-AMP  (cytosol)
   Genes: 483217.6.peg.919

3. phosphoribosyl-AMP cyclohydrolase, EC 3.5.4.19
   H2O + 1-(5-Phosphoribosyl)-AMP => 1-(5-Phosphoribosyl)-5-[(5-phosphoribosylamino)methylideneamino]imidazole-4-carboxamide  (cytosol)
   Genes: 483217.6.peg.919

4. 1-(5-phosphoribosyl)-5-[(5-phosphoribosylamino)methylideneamino)imidazole-4-carboxamide isomerase, EC 5.3.1.16
   1-(5-Phosphoribosyl)-5-[(5-phosphoribosylamino)methylideneamino]imidazole-4-carboxamide <=> 5-[(5-phospho-1-deoxyribulos-1-ylamino)methylideneamino]-1-(5-phosphoribosyl)imidazole-4-carboxamide  (cytosol)
   Genes: 483217.6.peg.921

5. Imidazole-glycerol-3-phosphate synthase, EC 2.4.2.-, 4.1.3.-, 4.3.2.
   L-glutamine + 5-[(5-phospho-1-deoxyribulos-1-ylamino)methylideneamino]-1-(5-phosphoribosyl)imidazole-4-carboxamide => 5-Amino-1-(5-Phospho-D-ribosyl)imidazole-4-carboxamide + D-erythro-1-(Imidazol-4-yl)glycerol 3-phosphate + L-glutamate(1-) + H+  (cytosol)
   Genes: 483217.6.peg.1410 or 483217.6.peg.1411 or 483217.6.peg.922

6. imidazoleglycerol-phosphate dehydratase, EC 4.2.1.19
   D-erythro-1-(Imidazol-4-yl)glycerol 3-phosphate => H2O + 3-(Imidazol-4-yl)-2-oxopropyl phosphate  (cytosol)
   Genes: 483217.6.peg.3508

7. Histidinol-phosphate aminotransferase (EC 2.6.1.9)
   2-Oxoglutarate + L-Histidinol phosphate <=> L-glutamate(1-) + 3-(Imidazol-4-yl)-2-oxopropyl phosphate  (cytosol)
   Genes: 483217.6.peg.3507

8. histidinol-phosphatase, EC 3.1.3.15
   H2O + L-Histidinol phosphate => L-Histidinol + phosphate  (cytosol)
   Genes: 483217.6.peg.3508

9. histidinol dehydrogenase, EC 1.1.1.23
   H2O + L-Histidinol + 2 NAD+ => 3 H+ + L-histidine + 2 NADH  (cytosol)
   Genes: 483217.6.peg.3506

10. Histidase
   L-histidine => Ammonium + Urocanate  (cytosol)
   Genes: 483217.6.peg.1874 or 483217.6.peg.94

11. Urocanase, EC 4.2.1.49
   H2O + Urocanate => 4-Imidazolone-5-propanoate  (cytosol)
   Genes: 483217.6.peg.99

12. Imidazolonepropionase, EC 3.5.2, 3.5.2.7
   4-Imidazolone-5-propanoate + H2O => N-Formimidoyl-L-glutamate + H+  (cytosol)
   Genes: 483217.6.peg.97

13. L-histidinol:NAD+ oxidoreductase
   L-Histidinol + NAD+ <=> H+ + L-Histidinal + NADH  (cytosol)
   Genes: 483217.6.peg.3506

14. L-histidinal:NAD+ oxidoreductase
   H2O + L-Histidinal + NAD+ => 2 H+ + L-histidine + NADH  (cytosol)
   Genes: 483217.6.peg.3506

Genes: 483217.6.peg.3505, 483217.6.peg.1874, 483217.6.peg.94, 483217.6.peg.3506, 483217.6.peg.3508, 483217.6.peg.3507, 483217.6.peg.1410, 483217.6.peg.1411, 483217.6.peg.922, 483217.6.peg.97, 483217.6.peg.919, 483217.6.peg.921, 483217.6.peg.99